One subsystem of BiGGr 562_5740, a genome-scale metabolic model of Escherichia coli (genome 562.5740): 128 reactions and 84 genes.
The model file names no subsystems; reactions are grouped by the subsystem or pathway that their identifiers have in BiGG, VMH, KEGG or MetaCyc, so a group may be only a fragment of its pathway.

reaction | equation | compartment | EC | gene rule | PMID
Ap5A hydrolase | P(1),P(5)-bis(5'-adenosyl) pentaphosphate(5-) + H2O -> ADP(3-) + ATP(4-) + 2 hydron | cytosol | 3.6.1.61 | GFGKDHDB_00053 | -
nucleoside-diphosphate kinase (ATP:dGDP) | ATP(4-) + dGDP(3-) <-> ADP(3-) + dGTP(4-) | cytosol | 2.7.4.6 | GFGKDHDB_00487 or GFGKDHDB_02821 | -
nucleoside-diphosphate kinase (ATP:dUDP) | ATP(4-) + dUDP(3-) <-> ADP(3-) + dUTP(4-) | cytosol | 2.7.4.6 | GFGKDHDB_00487 or GFGKDHDB_02821 | -
nucleoside-diphosphate kinase (ATP:dADP) | ATP(4-) + dADP(3-) <-> ADP(3-) + dATP(4-) | cytosol | 2.7.4.6 | GFGKDHDB_00487 or GFGKDHDB_02821 | -
adentylate kinase (ITP) | adenosine 5'-monophosphate(2-) + ITP(4-) <-> ADP(3-) + IDP(3-) | cytosol | - | GFGKDHDB_00487 | -
UMP kinase | ATP(4-) + uridine 5'-monophosphate(2-) <-> ADP(3-) + UDP(3-) | cytosol | 2.7.4.14, 2.7.4.22, 2.7.4.4 | GFGKDHDB_01112 or GFGKDHDB_00170 | -
nucleoside-diphosphate kinase (ATP:dCDP) | ATP(4-) + dCDP(3-) <-> ADP(3-) + dCTP(4-) | cytosol | 2.7.4.6 | GFGKDHDB_00487 or GFGKDHDB_02821 | -
adenylate kinase | adenosine 5'-monophosphate(2-) + ATP(4-) <-> 2 ADP(3-) | cytosol | 2.7.4.3 | GFGKDHDB_00487 | -
nucleoside-diphosphate kinase (ATP:UDP) | ATP(4-) + UDP(3-) <-> ADP(3-) + UTP(4-) | cytosol | 2.7.4.6 | GFGKDHDB_00487 or GFGKDHDB_02821 | -
nucleoside-diphosphate kinase (ATP:CDP) | ATP(4-) + CDP(3-) <-> ADP(3-) + CTP(4-) | cytosol | 2.7.4.6 | GFGKDHDB_02821 or GFGKDHDB_00487 | -
nucleoside-diphosphate kinase (ATP:dTDP) | ATP(4-) + dTDP(3-) <-> ADP(3-) + dTTP(4-) | cytosol | 2.7.4.6 | GFGKDHDB_00487 or GFGKDHDB_02821 | -
deoxyguanylate kinase (dGMP:ATP) | ATP(4-) + 2'-deoxyguanosine 5'-monophosphate(2-) <-> ADP(3-) + dGDP(3-) | cytosol | 2.7.4.12, 2.7.4.13, 2.7.4.8 | GFGKDHDB_04128 | -
dTMP kinase | ATP(4-) + dTMP(2-) <-> ADP(3-) + dTDP(3-) | cytosol | 2.7.4.12, 2.7.4.13, 2.7.4.9 | GFGKDHDB_01290 | -
nucleoside-diphosphate kinase (ATP:GDP) | ATP(4-) + GDP(3-) <-> ADP(3-) + GTP(4-) | cytosol | 2.7.4.6 | GFGKDHDB_00487 or GFGKDHDB_02821 | -
adentylate kinase (GTP) | adenosine 5'-monophosphate(2-) + GTP(4-) <-> ADP(3-) + GDP(3-) | cytosol | 2.7.4.10, 2.7.4.4 | GFGKDHDB_00487 | -
cytidylate kinase (CMP) | ATP(4-) + cytidine 5'-monophosphate(2-) <-> ADP(3-) + CDP(3-) | cytosol | 2.7.4.14, 2.7.4.25 | GFGKDHDB_01112 | -
cytidylate kinase (dCMP) | ATP(4-) + 2'-deoxycytosine 5'-monophosphate(2-) <-> ADP(3-) + dCDP(3-) | cytosol | 2.7.4.13, 2.7.4.14, 2.7.4.25 | GFGKDHDB_01112 | -
guanylate kinase (GMP:ATP) | ATP(4-) + guanosine 5'-monophosphate(2-) <-> ADP(3-) + GDP(3-) | cytosol | 2.7.4.8 | GFGKDHDB_04128 | -
deoxyadenylate kinase | ATP(4-) + 2'-deoxyadenosine 5'-monophosphate(2-) <-> ADP(3-) + dADP(3-) | cytosol | 2.7.4.11, 2.7.4.13, 2.7.4.3 | GFGKDHDB_00487 | -
nucleoside-diphosphatase (GDP) | GDP(3-) + H2O -> guanosine 5'-monophosphate(2-) + hydron + phosphate | cytosol | 3.6.1.42, 3.6.1.5, 3.6.1.6 | GFGKDHDB_01326 or GFGKDHDB_04065 | -
5'-nucleotidase (GMP) | guanosine 5'-monophosphate(2-) + H2O -> guanosine + phosphate | cytosol | 3.1.3.5 | GFGKDHDB_03017 or GFGKDHDB_03821 or GFGKDHDB_00270 or GFGKDHDB_00731 | -
purine-nucleoside phosphorylase (Guanosine) | guanosine + phosphate <-> guanine + alpha-D-ribose 1-phosphate(2-) | cytosol | 2.4.2.1, 2.4.2.15 | GFGKDHDB_02655 or GFGKDHDB_05064 | -
guanine phosphoribosyltransferase | guanine + 5-O-phosphonato-alpha-D-ribofuranosyl diphosphate(5-) -> guanosine 5'-monophosphate(2-) + diphosphate(3-) | cytosol | 2.4.2.22, 2.4.2.7, 2.4.2.8 | GFGKDHDB_00124 or GFGKDHDB_00260 | -
nicotinate-nucleotide adenylyltransferase | ATP(4-) + hydron + nicotinate D-ribonucleotide(2-) <-> deamido-NAD(2-) + diphosphate(3-) | cytosol | 2.7.7.1, 2.7.7.18 | GFGKDHDB_00698 | -
purine-nucleoside phosphorylase (Deoxyguanosine) | 2'-deoxyguanosine + phosphate <-> 2-deoxy-alpha-D-ribose 1-phosphate(2-) + guanine | cytosol | 2.4.2.1, 2.4.2.4 | GFGKDHDB_02655 or GFGKDHDB_05064 | -
thymidine phosphorylase | phosphate + thymidine <-> 2-deoxy-alpha-D-ribose 1-phosphate(2-) + thymine | cytosol | 2.4.2.2, 2.4.2.4 | GFGKDHDB_05062 | -
purine-nucleoside phosphorylase (Deoxyinosine) | 2'-deoxyinosine + phosphate <-> 2-deoxy-alpha-D-ribose 1-phosphate(2-) + hypoxanthine | cytosol | 2.4.2.1, 2.4.2.4 | GFGKDHDB_05064 or GFGKDHDB_02655 | -
hypoxanthine phosphoribosyltransferase (Hypoxanthine) | hypoxanthine + 5-O-phosphonato-alpha-D-ribofuranosyl diphosphate(5-) -> IMP(2-) + diphosphate(3-) | cytosol | 2.4.2.8 | GFGKDHDB_00260 or GFGKDHDB_00124 | -
5'-nucleotidase (IMP) | H2O + IMP(2-) -> inosine + phosphate | cytosol | 3.1.3.5, 3.1.3.99 | GFGKDHDB_03017 or GFGKDHDB_03821 | -
purine-nucleoside phosphorylase (Inosine) | inosine + phosphate <-> hypoxanthine + alpha-D-ribose 1-phosphate(2-) | cytosol | 2.4.2.1, 2.4.2.15 | GFGKDHDB_02655 or GFGKDHDB_05064 | -
hypoxanthine dehydrogenase | H2O + hypoxanthine + NAD(1-) -> hydron + NADH(2-) + 7H-xanthine | cytosol | 1.17.1.4 | GFGKDHDB_03181 and GFGKDHDB_03182 and GFGKDHDB_03183 | -
Adenosine deaminase | adenosine + H2O + hydron -> inosine + ammonium | cytosol | 3.5.4.4 | GFGKDHDB_01811 | -
insosine kinase | ATP(4-) + inosine -> ADP(3-) + hydron + IMP(2-) | cytosol | 2.7.1.73 | GFGKDHDB_00490 | -
Deoxyadenosine deaminase | 2'-deoxyadenosine + H2O + hydron -> 2'-deoxyinosine + ammonium | cytosol | 3.5.4.4 | GFGKDHDB_01811 | -
adenine deaminase | adenine + H2O + hydron -> hypoxanthine + ammonium | cytosol | 3.5.4.2 | GFGKDHDB_04163 | -
cytidine deaminase | cytidine + H2O + hydron -> ammonium + uridine | cytosol | 3.5.4.5 | GFGKDHDB_02404 | -
pyrimidine-nucleoside phosphorylase (uracil) | phosphate + uridine <-> alpha-D-ribose 1-phosphate(2-) + uracil | cytosol | 2.4.2.2, 2.4.2.3 | GFGKDHDB_04344 | -
purine-nucleoside phosphorylase (Adenosine) | adenosine + phosphate <-> adenine + alpha-D-ribose 1-phosphate(2-) | cytosol | 2.4.2.1 | GFGKDHDB_05064 | -
adenine phosphoribosyltransferase | adenine + 5-O-phosphonato-alpha-D-ribofuranosyl diphosphate(5-) -> adenosine 5'-monophosphate(2-) + diphosphate(3-) | cytosol | 2.4.2.7, 2.4.2.8 | GFGKDHDB_00482 | -
5'-nucleotidase (AMP) | adenosine 5'-monophosphate(2-) + H2O -> adenosine + phosphate | cytosol | 3.1.3.5 | GFGKDHDB_03017 or GFGKDHDB_00270 or GFGKDHDB_03821 or GFGKDHDB_00731 | -
adenosine kinase | adenosine + ATP(4-) -> ADP(3-) + adenosine 5'-monophosphate(2-) + hydron | cytosol | 2.7.1.20, 2.7.1.74 | GFGKDHDB_00487 | -
AMP nucleosidase | adenosine 5'-monophosphate(2-) + H2O -> adenine + D-ribofuranose 5-phosphate(2-) | cytosol | 3.2.2.4 | GFGKDHDB_02190 | -
deoxycytidine deaminase | 2'-deoxycytidine + H2O + hydron -> 2'-deoxyuridine + ammonium | cytosol | 3.5.4.5 | GFGKDHDB_02404 | -
deoxyuridine kinase (ATP:Deoxyuridine) | ATP(4-) + 2'-deoxyuridine -> ADP(3-) + dUMP(2-) + hydron | cytosol | 2.7.1.145, 2.7.1.21 | GFGKDHDB_01445 | -
thymidylate synthase | dUMP(2-) + (6R)-5,10-methylenetetrahydrofolate(2-) -> dihydrofolate(2-) + dTMP(2-) | cytosol | 2.1.1.45 | GFGKDHDB_03105 | -
5'-nucleotidase (dTMP) | dTMP(2-) + H2O -> phosphate + thymidine | cytosol | 3.1.3.35, 3.1.3.5, 3.1.3.89 | GFGKDHDB_03017 or GFGKDHDB_05052 or GFGKDHDB_02553 or GFGKDHDB_00270 | -
thymidine kinase (ATP:thymidine) | ATP(4-) + thymidine -> ADP(3-) + dTMP(2-) + hydron | cytosol | 2.7.1.145, 2.7.1.21 | GFGKDHDB_01445 | -
dCTP deaminase | dCTP(4-) + H2O + hydron -> dUTP(4-) + ammonium | cytosol | 3.5.4.13 | GFGKDHDB_02329 | -
dUTP diphosphatase | dUTP(4-) + H2O -> dUMP(2-) + hydron + diphosphate(3-) | cytosol | 3.6.1.-, 3.6.1.23, 3.6.1.9 | GFGKDHDB_04091 or GFGKDHDB_02514 | -
5'-nucleotidase (dUMP) | dUMP(2-) + H2O -> 2'-deoxyuridine + phosphate | cytosol | 3.1.3.5, 3.1.3.89 | GFGKDHDB_03017 or GFGKDHDB_05052 or GFGKDHDB_02553 or GFGKDHDB_00270 | -
dihydrouracil dehydrogenase (NAD) | 5,6-dihydrouracil + NAD(1-) <-> hydron + NADH(2-) + uracil | cytosol | 1.3.1.1 | GFGKDHDB_02408 and GFGKDHDB_02407 | -
3-aminoacrylate hydrolase | (Z)-3-aminoacrylate + H2O + hydron -> 3-oxopropanoate + ammonium | cytosol | 3.5.1.- | GFGKDHDB_01205 | -
malonic semialdehyde reductase | hydron + 3-oxopropanoate + NADPH(4-) -> 3-hydroxypropionate + NADP(3-) | cytosol | 1.1.1.-, 1.1.1.298 | GFGKDHDB_01204 or GFGKDHDB_01708 | -
Pyruvate Kinase (Anaerobic, CTP forming) | CDP(3-) + hydron + phosphonatoenolpyruvate -> CTP(4-) + pyruvate | cytosol | 2.7.1.40 | GFGKDHDB_02045 | -
Nucleoside triphosphate pyrophosphorylase (ctp) | CTP(4-) + H2O -> cytidine 5'-monophosphate(2-) + hydron + diphosphate(3-) | cytosol | 3.6.1.65, 3.6.1.8, 3.6.1.9 | GFGKDHDB_01949 or GFGKDHDB_03054 | -
5'-nucleotidase (CMP) | cytidine 5'-monophosphate(2-) + H2O -> cytidine + phosphate | cytosol | 3.1.3.5, 3.1.3.91 | GFGKDHDB_03017 or GFGKDHDB_00731 | -
cytidine kinase (ATP) | ATP(4-) + cytidine -> ADP(3-) + cytidine 5'-monophosphate(2-) + hydron | cytosol | 2.7.1.213, 2.7.1.48 | GFGKDHDB_02330 | -
CMP nucleosidase | cytidine 5'-monophosphate(2-) + H2O -> cytosine + D-ribofuranose 5-phosphate(2-) | cytosol | 3.2.2.10 | - | -
Cytosine deaminase | cytosine + H2O + hydron -> ammonium + uracil | cytosol | 3.5.4.1 | GAP | -
uracil phosphoribosyltransferase | 5-O-phosphonato-alpha-D-ribofuranosyl diphosphate(5-) + uracil -> diphosphate(3-) + uridine 5'-monophosphate(2-) | cytosol | 2.4.2.9 | GFGKDHDB_02743 | -
5'-nucleotidase (UMP) | H2O + uridine 5'-monophosphate(2-) -> phosphate + uridine | cytosol | 3.1.3.5 | GFGKDHDB_03017 or GFGKDHDB_05052 or GFGKDHDB_00731 | -
uridine kinase (GTP:Uridine) | GTP(4-) + uridine -> GDP(3-) + hydron + uridine 5'-monophosphate(2-) | cytosol | 2.7.1.48 | GFGKDHDB_02330 | -
Pyruvate Kinase (Anaerobic, GTP forming) | GDP(3-) + hydron + phosphonatoenolpyruvate -> GTP(4-) + pyruvate | cytosol | 2.7.1.40 | GFGKDHDB_02045 | -
Nucleoside triphosphate tripolyhydrolase | GTP(4-) + H2O -> guanosine + triphosphate(4-) | cytosol | - | GFGKDHDB_00160 | -
guanosine kinase | ATP(4-) + guanosine -> ADP(3-) + guanosine 5'-monophosphate(2-) + hydron | cytosol | 2.7.1.73 | GFGKDHDB_00490 | -
Ap4A synthetase | 2 ATP(4-) + hydron -> P(1),P(4)-bis(5'-adenosyl) tetraphosphate(4-) + diphosphate(3-) | cytosol | 2.7.7 | GFGKDHDB_04747 | -
Ap4A hydrolase | P(1),P(4)-bis(5'-adenosyl) tetraphosphate(4-) + H2O -> 2 ADP(3-) + 2 hydron | cytosol | 3.6.1.41 | GFGKDHDB_00053 | -
Pyruvate Kinase (Anaerobic, UTP forming) | hydron + phosphonatoenolpyruvate + UDP(3-) -> pyruvate + UTP(4-) | cytosol | 2.7.1.40 | GFGKDHDB_02045 | -
Nucleoside triphosphate pyrophosphorylase (utp) | H2O + UTP(4-) -> hydron + diphosphate(3-) + uridine 5'-monophosphate(2-) | cytosol | 3.6.1.8, 3.6.1.9 | GFGKDHDB_03054 or GFGKDHDB_03678 | -
Pyruvate Kinase (Anaerobic, dTTP forming) | dTDP(3-) + hydron + phosphonatoenolpyruvate -> dTTP(4-) + pyruvate | cytosol | - | GFGKDHDB_02045 | -
Nucleoside triphosphate pyrophosphorylase (dttp) | dTTP(4-) + H2O -> dTMP(2-) + hydron + diphosphate(3-) | cytosol | 3.6.1.19, 3.6.1.9 | GFGKDHDB_03054 or GFGKDHDB_02514 or GFGKDHDB_03678 | -
pyrimidine oxygenase | hydron + NADH(2-) + dioxygen + uracil -> NAD(1-) + ureidoperacrylic acid | cytosol | - | GFGKDHDB_01203 and GFGKDHDB_01208 | -
xanthine dehydrogenase | H2O + NAD(1-) + 7H-xanthine -> hydron + NADH(2-) + 7H-purine-2,6,8-triol | cytosol | 1.17.1.4 | GFGKDHDB_03181 and GFGKDHDB_03182 and GFGKDHDB_03183 | -
dATP amine hydrolysis (spontaneous) | dATP(4-) + H2O + hydron -> dITP(4-) + ammonium | cytosol | - | none (spontaneous) | -
Nucleoside triphosphate pyrophosphorylase (ditp) | dITP(4-) + H2O -> 2'-deoxyinosine 5'-phosphate(2-) + hydron + diphosphate(3-) | cytosol | 3.6.1.-, 3.6.1.66 | GFGKDHDB_03272 | -
5'-nucleotidase (dIMP) | 2'-deoxyinosine 5'-phosphate(2-) + H2O -> 2'-deoxyinosine + phosphate | cytosol | - | GFGKDHDB_03017 or GFGKDHDB_02553 or GFGKDHDB_03821 or GFGKDHDB_00270 | -
ATP amine hydrolysis (spontaneous) | ATP(4-) + H2O + hydron -> ITP(4-) + ammonium | cytosol | 3.5.4.17, 3.5.4.18 | none (spontaneous) | -
nucleoside-triphosphatase (ITP) | H2O + ITP(4-) -> hydron + IDP(3-) + phosphate | cytosol | 3.6.1, 3.6.1.5 | GFGKDHDB_04779 or GFGKDHDB_05076 | -
GTP amine hydrolysis (spontaneous) | GTP(4-) + H2O + hydron -> ammonium + XTP(4-) | cytosol | - | none (spontaneous) | -
nucleoside-triphosphatase (XTP) | H2O + XTP(4-) -> hydron + phosphate + XDP(3-) | cytosol | 3.6.1 | GFGKDHDB_05076 | -
carbamate deaminase | carbamate + 2 hydron -> CO2 + ammonium | cytosol | 3.5.1.110, 4.2.1.104 | none (spontaneous) | -
nucleoside-triphosphatase (dITP) | dITP(4-) + H2O -> 2'-deoxyinosine 5'-diphosphate(3-) + hydron + phosphate | cytosol | - | GFGKDHDB_05076 | -
peroxyaminoacrylate reductase | NADH(2-) + (Z)-3-aminoperacrylic acid -> (Z)-3-aminoacrylate + H2O + NAD(1-) | cytosol | - | GFGKDHDB_01206 | -
peroxyureidoacrylate hydrolase | H2O + ureidoperacrylic acid -> carbamate + hydron + (Z)-3-aminoperacrylic acid | cytosol | 3.5.1.110 | GFGKDHDB_01207 | -
nucleoside-triphosphatase (GTP) | GTP(4-) + H2O -> GDP(3-) + hydron + phosphate | cytosol | 3.6.1.15, 3.6.1.5, 3.6.5.1 | GFGKDHDB_04779 or GFGKDHDB_05018 or GFGKDHDB_03000 or GFGKDHDB_03238 or GFGKDHDB_02435 or GFGKDHDB_04032 or GFGKDHDB_04791 | -
diguanylate cyclase | 2 GTP(4-) -> c-di-GMP(2-) + 2 diphosphate(3-) | cytosol | - | GFGKDHDB_01554 or GFGKDHDB_01983 or GFGKDHDB_01705 or GFGKDHDB_01223 or GFGKDHDB_01654 or (GFGKDHDB_02331 and GFGKDHDB_00398 and GFGKDHDB_02153) | -
nucleoside-triphosphatase (CTP) | CTP(4-) + H2O -> CDP(3-) + hydron + phosphate | cytosol | 3.6.1.15, 3.6.1.5 | GFGKDHDB_04779 | -
nucleoside-diphosphatase (CDP) | CDP(3-) + H2O -> cytidine 5'-monophosphate(2-) + hydron + phosphate | cytosol | 3.6.1.5, 3.6.1.6 | GFGKDHDB_04065 | -
purine-nucleoside phosphorylase (Xanthosine) | phosphate + xanthosine <-> alpha-D-ribose 1-phosphate(2-) + 7H-xanthine | cytosol | 2.4.2.-, 2.4.2.1 | GFGKDHDB_02655 | -
xanthine phosphoribosyltransferase | 5-O-phosphonato-alpha-D-ribofuranosyl diphosphate(5-) + 7H-xanthine -> diphosphate(3-) + 5'-xanthylate(2-) | cytosol | 2.4.2.22, 2.4.2.8 | GFGKDHDB_00260 | -
5'-nucleotidase (XMP) | H2O + 5'-xanthylate(2-) -> phosphate + xanthosine | cytosol | 3.1.3.5 | GFGKDHDB_03017 | -
Xanthosine hydrolase | H2O + xanthosine -> D-ribofuranose + 7H-xanthine | cytosol | 3.2.2.1 | GFGKDHDB_00032 | -
Inosine hydrolase | H2O + inosine -> hypoxanthine + D-ribofuranose | cytosol | 3.2.2.1, 3.2.2.2, 3.2.2.8 | GFGKDHDB_00032 | -
Nucleoside triphosphate pyrophosphorylase (dctp) | dCTP(4-) + H2O -> 2'-deoxycytosine 5'-monophosphate(2-) + hydron + diphosphate(3-) | cytosol | 3.6.1.12, 3.6.1.65, 3.6.1.9 | GFGKDHDB_02514 or GFGKDHDB_03054 or GFGKDHDB_01949 | -
5'-nucleotidase (dCMP) | 2'-deoxycytosine 5'-monophosphate(2-) + H2O -> 2'-deoxycytidine + phosphate | cytosol | 3.1.3.5, 3.1.3.89 | GFGKDHDB_03017 or GFGKDHDB_02553 or GFGKDHDB_00270 | -
nucleoside-diphosphatase (UDP) | H2O + UDP(3-) -> hydron + phosphate + uridine 5'-monophosphate(2-) | cytosol | 3.1.3.2, 3.6.1.5, 3.6.1.6 | GFGKDHDB_04065 | -
Nucleoside triphosphate pyrophosphorylase (datp) | dATP(4-) + H2O -> 2'-deoxyadenosine 5'-monophosphate(2-) + hydron + diphosphate(3-) | cytosol | 3.6.1.19, 3.6.1.9 | GFGKDHDB_02056 or GFGKDHDB_03054 | -
5'-nucleotidase (dAMP) | 2'-deoxyadenosine 5'-monophosphate(2-) + H2O -> 2'-deoxyadenosine + phosphate | cytosol | 3.1.3.5, 3.1.3.89 | GFGKDHDB_03017 or GFGKDHDB_02553 or GFGKDHDB_00270 | -
Nucleoside triphosphate pyrophosphorylase (dgtp) | dGTP(4-) + H2O -> 2'-deoxyguanosine 5'-monophosphate(2-) + hydron + diphosphate(3-) | cytosol | 3.6.1.-, 3.6.1.19, 3.6.1.9 | GFGKDHDB_00100 or GFGKDHDB_03054 | -
5'-nucleotidase (dGMP) | 2'-deoxyguanosine 5'-monophosphate(2-) + H2O -> 2'-deoxyguanosine + phosphate | cytosol | 3.1.3.5, 3.1.3.89 | GFGKDHDB_03017 or GFGKDHDB_02553 or GFGKDHDB_03821 or GFGKDHDB_00270 | -
Nucleoside triphosphate tripolyhydrolase | dGTP(4-) + H2O -> 2'-deoxyguanosine + triphosphate(4-) | cytosol | 3.1.5.1 | GFGKDHDB_00160 | -
Nucleoside triphosphate pyrophosphorylase (atp) | ATP(4-) + H2O -> adenosine 5'-monophosphate(2-) + hydron + diphosphate(3-) | cytosol | 3.6.1.8, 3.6.1.9 | GFGKDHDB_03054 or GFGKDHDB_01107 | -
adenylate cyclase | ATP(4-) -> 3',5'-cyclic AMP(1-) + diphosphate(3-) | cytosol | 4.6.1.1 | GFGKDHDB_04305 | -
3',5'-cyclic-nucleotide phosphodiesterase | 3',5'-cyclic AMP(1-) + H2O -> adenosine 5'-monophosphate(2-) + hydron | cytosol | 3.1.4.17, 3.1.4.53 | GFGKDHDB_01653 or GFGKDHDB_03469 | -
Gp4G hydrolase | P(1),P(4)-bis(5'-guanosyl) tetraphosphate(4-) + H2O -> 2 GDP(3-) + 2 hydron | cytosol | - | GFGKDHDB_00053 | -
nucleoside-triphosphatase (GTP) (periplasm) | GTP(4-) + H2O -> GDP(3-) + hydron + phosphate | periplasm | 3.6.1.15, 3.6.1.5, 3.6.5.1 | GFGKDHDB_01183 | -
5'-nucleotidase (dGMP) | 2'-deoxyguanosine 5'-monophosphate(2-) + H2O -> 2'-deoxyguanosine + phosphate | periplasm | 3.1.3.5, 3.1.3.89 | GFGKDHDB_04672 or GFGKDHDB_00493 | -
2',3'-cyclic-nucleotide phosphodiesterase (UMP) (periplasm) | 2',3'-cyclic UMP(1-) + H2O -> 3'-UMP(2-) + hydron | periplasm | 3.1.4.16 | GFGKDHDB_04834 | -
3'-nucleotidase (UMP) (periplasm) | 3'-UMP(2-) + H2O -> phosphate + uridine | periplasm | 3.1.3.6 | GFGKDHDB_04834 or GFGKDHDB_00396 | -
2',3'-cyclic-nucleotide phosphodiesterase (CMP) (periplasm) | 2',3'-cyclic CMP(1-) + H2O -> 3'-CMP(2-) + hydron | periplasm | 3.1.4.16 | GFGKDHDB_04834 | -
3'-nucleotidase (CMP) (periplasm) | 3'-CMP(2-) + H2O -> cytidine + phosphate | periplasm | 3.1.3.6 | GFGKDHDB_04834 or GFGKDHDB_00396 or GFGKDHDB_00396 | -
2',3'-cyclic-nucleotide phosphodiesterase (GMP) (periplasm) | 2',3'-cyclic GMP(1-) + H2O -> guanosine 3'-monophosphate(2-) + hydron | periplasm | 3.1.4.16 | GFGKDHDB_04834 | -
3'-nucleotidase (GMP) (periplasm) | guanosine 3'-monophosphate(2-) + H2O -> guanosine + phosphate | periplasm | 3.1.3.6 | GFGKDHDB_04834 or GFGKDHDB_00396 | -
5'-nucleotidase (XMP) | H2O + 5'-xanthylate(2-) -> phosphate + xanthosine | periplasm | 3.1.3.5 | GFGKDHDB_04672 or GFGKDHDB_00493 | -
5'-nucleotidase (dUMP) | dUMP(2-) + H2O -> 2'-deoxyuridine + phosphate | periplasm | 3.1.3.5, 3.1.3.89 | GFGKDHDB_00493 or GFGKDHDB_04672 | -
5'-nucleotidase (UMP) | H2O + uridine 5'-monophosphate(2-) -> phosphate + uridine | periplasm | 3.1.3.5 | GFGKDHDB_04672 or GFGKDHDB_00493 or GFGKDHDB_00396 | -
5'-nucleotidase (dCMP) | 2'-deoxycytosine 5'-monophosphate(2-) + H2O -> 2'-deoxycytidine + phosphate | periplasm | 3.1.3.5, 3.1.3.89 | GFGKDHDB_00493 or GFGKDHDB_04672 | -
5'-nucleotidase (CMP) | cytidine 5'-monophosphate(2-) + H2O -> cytidine + phosphate | periplasm | 3.1.3.5, 3.1.3.91 | GFGKDHDB_00493 or GFGKDHDB_04672 or GFGKDHDB_00396 | -
5'-nucleotidase (dTMP) | dTMP(2-) + H2O -> phosphate + thymidine | periplasm | 3.1.3.35, 3.1.3.5, 3.1.3.89 | GFGKDHDB_04672 or GFGKDHDB_00493 | -
5'-nucleotidase (dAMP) | 2'-deoxyadenosine 5'-monophosphate(2-) + H2O -> 2'-deoxyadenosine + phosphate | periplasm | 3.1.3.5, 3.1.3.89 | GFGKDHDB_00493 or GFGKDHDB_04672 | -
5'-nucleotidase (AMP) | adenosine 5'-monophosphate(2-) + H2O -> adenosine + phosphate | periplasm | 3.1.3.5 | GFGKDHDB_00493 or GFGKDHDB_04672 or GFGKDHDB_00396 | -
5'-nucleotidase (GMP) | guanosine 5'-monophosphate(2-) + H2O -> guanosine + phosphate | periplasm | 3.1.3.5 | GFGKDHDB_00493 or GFGKDHDB_04672 or GFGKDHDB_00396 | -
5'-nucleotidase (dIMP) (periplasm) | 2'-deoxyinosine 5'-phosphate(2-) + H2O -> 2'-deoxyinosine + phosphate | periplasm | - | GFGKDHDB_00493 or GFGKDHDB_04672 | -
2',3'-cyclic-nucleotide phosphodiesterase (AMP) (periplasm) | 2',3'-cyclic AMP(1-) + H2O -> 3'-AMP(2-) + hydron | periplasm | 3.1.4.16 | GFGKDHDB_04834 | -
3'-nucleotidase (AMP) (periplasm) | 3'-AMP(2-) + H2O -> adenosine + phosphate | periplasm | 3.1.3.6 | GFGKDHDB_04834 or GFGKDHDB_00396 | -
5'-nucleotidase (IMP) | H2O + IMP(2-) -> inosine + phosphate | periplasm | 3.1.3.5, 3.1.3.99 | GFGKDHDB_00493 or GFGKDHDB_04672 | -
3',5'-cyclic-nucleotide phosphodiesterase | 3',5'-cyclic GMP(1-) + H2O -> guanosine 5'-monophosphate(2-) + hydron | cytosol | 3.1.4.17, 3.1.4.35 | GFGKDHDB_01653 | -
linear diguanylate phosphodiesterase | pGpG(3-) + H2O -> 2 guanosine 5'-monophosphate(2-) + hydron | cytosol | - | GFGKDHDB_01497 | -

Genes: GFGKDHDB_00260, GFGKDHDB_00124, GFGKDHDB_00487, GFGKDHDB_02821, GFGKDHDB_04344, GFGKDHDB_01326, GFGKDHDB_04065, GFGKDHDB_05062, GFGKDHDB_00100, GFGKDHDB_03054, GFGKDHDB_02330, GFGKDHDB_00160, GFGKDHDB_05064, GFGKDHDB_02655, GFGKDHDB_03105, GFGKDHDB_01445, GFGKDHDB_00490, GFGKDHDB_03017, GFGKDHDB_05052, GFGKDHDB_00731, GFGKDHDB_02553, GFGKDHDB_00270, GFGKDHDB_01112, GFGKDHDB_00170, GFGKDHDB_02743, GFGKDHDB_03821, GFGKDHDB_00482, GFGKDHDB_01811, GFGKDHDB_04163, GFGKDHDB_04128, GFGKDHDB_01290, GFGKDHDB_02190, GFGKDHDB_02514, GFGKDHDB_01949, GFGKDHDB_01107, GFGKDHDB_03678, GFGKDHDB_02404, GFGKDHDB_02329, GFGKDHDB_00698, GFGKDHDB_00053, GFGKDHDB_04305, GFGKDHDB_04779, GFGKDHDB_05018, GFGKDHDB_03000, GFGKDHDB_03238, GFGKDHDB_02435, GFGKDHDB_04032, GFGKDHDB_04791, GFGKDHDB_01183, GFGKDHDB_04672, GFGKDHDB_00493, GFGKDHDB_04834, GFGKDHDB_00396, GFGKDHDB_03272, GFGKDHDB_00032, GFGKDHDB_02056, GFGKDHDB_03181, GFGKDHDB_03182, GFGKDHDB_03183, GFGKDHDB_04091, GFGKDHDB_01653, GFGKDHDB_03469, GFGKDHDB_05076, GFGKDHDB_02408, GFGKDHDB_02407, GFGKDHDB_01554, GFGKDHDB_01983, GFGKDHDB_01705, GFGKDHDB_01223, GFGKDHDB_01654, GFGKDHDB_02331, GFGKDHDB_00398, GFGKDHDB_02153, GFGKDHDB_01205, GFGKDHDB_01497, GFGKDHDB_01204, GFGKDHDB_01708, GFGKDHDB_02045, GFGKDHDB_01207, GFGKDHDB_04747, GFGKDHDB_01206, GFGKDHDB_01203, GFGKDHDB_01208, GAP

Subsystem: Nucleotide Salvage Pathway